AGORA2 Escherichia coli KTE106, a genome-scale metabolic model of Escherichia coli KTE106: subsystems with one or two reactions

Toluene degradation
- (Hydroxymethylphenyl)succinyl-CoA + NAD+ <=> Benzoylsuccinyl-CoA + H+ + NADH in the cytosol. (3S)-3-Hydroxyacyl-CoA:NAD+ oxidoreductase, encoded by WI9_RS05175 or WI9_RS12820.
- 4-Methylmuconolactone <=> 3-Methylmuconolactone in the cytosol. 4-Carboxymethyl-4-methylbut-2-en-1,4-olide methylmutase, encoded by WP_001298348.1.

Carbon fixation pathways in prokaryotes
- 3-hydroxypropanoyl-CoA(4-) <=> H2O + acryloyl-CoA(4-) in the cytosol. 3-Hydroxypropionyl-CoA hydro-lyase, encoded by (WP_001468300.1 or WP_001059068.1 or WI9_RS05175 or WI9_RS12820) or (WI9_RS15740 or WP_001069461.1).

Ether lipid metabolism
- Acyl coenzyme A + 1-Alkenylglycerophosphocholine <=> Choline plasmalogen + CoA + H+ in the cytosol. Acyl-CoA:1-O-alk-1-enyl-glycero-3-phosphocholine 2-O-acyltransferase, encoded by WP_001535672.1.

Atrazine degradation
- Biuret + H2O <=> Allophanate + Ammonium in the cytosol. biuret amidohydrolase, encoded by WI9_RS08230 or WP_000114984.1.
- Biuret + H2O + H+ <=> CO2 + Ammonium + Urea in the cytosol. Biuret amidohydrolase, encoded by WP_000114984.1 or WI9_RS08230.

Transport, extracellular
- Benzamide [extracellular space] <=> Benzamide [periplasm]. Benzamide diffusion extracellular to periplasm, no gene assigned.

C5-branched dibasic acid metabolism
- (3S)-Citryl-CoA <=> Acetyl-CoA + H+ + Oxaloacetate in the cytosol. (3S)-citryl-CoA oxaloacetate-lyase (acetyl-CoA-forming), encoded by WI9_RS18995 or WP_000478684.1.

Oxidative phosphorylation
- 2 Ferrocytochrome C + Hydrogen peroxide + 2 H+ => 2 Ferricytochrome c + 2 H2O in the cytosol. Cytochrome c peroxidase (EC 1.11.1.5), encoded by WP_000784837.1.
- H2O + Diphosphate => H+ + 2 phosphate in the cytosol. Inorganic Diphosphatase (EC 3.6.1.1), encoded by WI9_RS03130 or WP_000055070.1.

Biosynthesis of siderophore group nonribosomal peptides
- H2O + Isochorismate => 2,3-Dihydro-2,3-dihydroxybenzoate + Pyruvate in the cytosol. isochorismatase (EC 3.3.2.1), encoded by WI9_RS21575 or (WP_001351729.1 or WP_001467910.1 or WI9_RS05285).
- 2,3-Dihydro-2,3-dihydroxybenzoate + NAD+ <=> 2,3-Dihydroxybenzoate + H+ + NADH in the cytosol. 2,3-dihydro-2,3-dihydroxybenzoate dehydrogenase (EC 1.3.1.28), encoded by WI9_RS21570.

Nicotine degradation
- 2,3-Dimethylmalate <=> Propionate + Pyruvate in the cytosol. 2,3-Dimethylmalate pyruvate-lyase, encoded by WP_000639996.1.

Diterpenoid biosynthesis
- 2-Oxoglutarate + Gibberellin A9 + O2 <=> CO2 + Gibberellin A4 + Succinate in the cytosol. (Gibberellin-9),2-oxoglutarate:oxygen oxidoreductase (3beta-hydroxylating), encoded by WP_000004062.1.
- 2-Oxoglutarate + Gibberellin 20 + O2 => CO2 + Gibberellin 1 + Succinate in the cytosol. (Gibberellin-20),2-oxoglutarate:oxygen oxidoreductase (3beta-hydroxylating), encoded by WP_000004062.1.

Heparan sulfate degradation
- H2O + Lactulose => D-Fructose + D-Galactose in the cytosol. B-galactosidase (Lactulose), encoded by 1169374.3.231_12.peg.

tRNA Charging
- L-Glutamyl-tRNA(Glu) + H+ + NADPH => L-Glutamate 1-semialdehyde + NADP+ + tRNA (Glu) in the cytosol. glutamyl-tRNA reductase (EC 1.2.1.70), encoded by WP_000173201.1 or WI9_RS18340.
- ATP + L-glutamate + tRNA (Glu) => AMP + L-Glutamyl-tRNA(Glu) + Diphosphate in the cytosol. Glutamyl-tRNA synthetase (EC 6.1.1.17), encoded by WI9_RS12610.

Glycosphingolipid metabolism
- gibberellin A1(1-) + H2O => GA2 + D-Galactose in the cytosol. Beta-Galactosidase (EC 3.2.1.23), encoded by WI9_RS23235 or WP_001535845.1.

Arachidonic acid metabolism
- 5(S)-HPETE(1-) + 2 Reduced glutathione => 5(S)-HETE + Oxidized glutathione + H2O in the cytosol. Glutathione Peroxidase (EC 1.11.1.9), encoded by WP_001154199.1 or WI9_RS16380.

Bile acid synthesis
- 3a,7a-Dihydroxy-5b-24-oxocholestanoyl-CoA + CoA => chenodeoxycholoyl coenzyme a + Propanoyl-CoA in the cytosol. Propanoyl Coenzyme A C-Acyltransferase cytosolic, encoded by WI9_RS23245 or WP_001350624.1.
- NAD+ + 5beta-cholestane-3alpha,7alpha,26-triol <=> H+ + NADH + 3alpha,7alpha-dihydroxy-5beta-cholestan-26-al in the cytosol. Alcohol Dehydrogenase Bile Acid Biosynthesis, encoded by WI9_RS18195 or WI9_RS21195 or WP_001288714.1 or WP_000737365.1 or WI9_RS02930 or WI9_RS23295 or WP_001519241.1 or WP_000645188.1 or WP_000234743.1 or WP_001467879.1 or WI9_RS06635 or WI9_RS17330 or WI9_RS05030.

Histone phosphorylation
- Protein serine <=> [Protein]-D-serine in the cytosol. [Protein]-L-serine epimerase, encoded by WP_001468123.1 or WI9_RS04565.
- ATP + Protein histidine => ADP + H+ + Protein N-pros-phosphohistidine in the cytosol. ATP:protein-L-histidine N(pi)-phosphotransferase, encoded by WP_000095707.1 or WI9_RS09120 or WI9_RS13040.

Limonene and pinene degradation
- cis-2-Methyl-5-isopropylhexa-2,5-dienal + H2O + NAD+ <=> cis-2-Methyl-5-isopropylhexa-2,5-dienoic acid + 2 H+ + NADH in the cytosol. cis-2-Methyl-5-isopropylhexa-2,5-dienal dehydrogenase, encoded by WP_001289180.1 or WP_000799949.1 or WI9_RS07480.
- H2O + NAD+ + trans-2-Methyl-5-isopropylhexa-2,5-dienal <=> 2 H+ + NADH + trans-2-Methyl-5-isopropylhexa-2,5-dienoic acid in the cytosol. trans-2-Methyl-5-isopropylhexa-2,5-dienal dehydrogenase, encoded by WI9_RS07480 or WP_000799949.1 or WP_001289180.1.

Naphthalene degradation
- 2-Methylnaphthalene + Fumarate => Naphthyl-2-methyl-succinic acid in the cytosol. Spore photoproduct lyase (EC 4.1.99.-), encoded by WP_001076989.1.
- Naphthyl-2-methyl-succinic acid + Succinyl-CoA <=> Naphthyl-2-methyl-succinyl-CoA + Succinate in the cytosol. Acetyl-CoA:acetoacetyl-CoA transferase, alpha subunit (EC 2.8.3.8) (EC 2.8.3.-), encoded by (WI9_RS13395 or WI9_RS16460 or WI9_RS04130) and (WI9_RS13390 or WI9_RS04130 or WI9_RS16460).

D-Arginine and D-ornithine metabolism
- Ornithine <=> D-ornithinium(1+) in the cytosol. Ornithine racemase, encoded by WI9_RS12820 or WI9_RS05175.

Cyanoamino acid metabolism
- (Z)-Phenylacetaldehyde oxime <=> Benzyl cyanide + H2O in the cytosol. (Z)-phenylacetaldehyde-oxime hydro-lyase, encoded by WI9_RS04115 or WP_000197876.1 or WI9_RS18455.

CoA catabolism
- H2O + pantetheine => cysteaminium + (R)-Pantothenate in the cytosol. (R)-Pantetheine Amidohydrolase (EC 3.5.1.92), encoded by WP_000368502.1 or WI9_RS16230.
- N-[(R)-pantothenoyl]-L-cysteinate + ATP <=> N-((R)-4-Phosphopantothenoyl)-L-cysteine + ADP + H+ in the cytosol. ATP:Pantothenate 4-Phosphotransferase (EC 2.7.1.33), encoded by WI9_RS04540.

Lipoate metabolism
- ATP + Lipoate <=> lipoyl-AMP(1-) + Diphosphate in the cytosol. RE1944 (EC 2.3.1.65), encoded by WI9_RS02325 or WI9_RS02330.

Isoquinoline alkaloid biosynthesis
- 1,2-Dehydroreticulinium + NADPH <=> NADP+ + (R)-Reticuline in the cytosol. (R)-reticuline:NADP+ oxidoreductase, encoded by WI9_RS07075.
- S-Adenosyl-L-methionine + Phospholipid olefinic fatty acid <=> S-Adenosyl-L-homocysteine + H+ + Phospholipid methylene fatty acid in the cytosol. S-Adenosyl-L-methionine:unsaturated-phospholipid methyltransferase, encoded by WI9_RS05230.

Carbon fixation in photosynthetic organisms
- H2O + Sedoheptulose 1,7-bisphosphate => phosphate + Sedoheptulose 7-phosphate in the cytosol. Sedoheptulose 1,7-bisphosphate 1-phosphohydrolase, encoded by WI9_RS14370.

Selenoamino acid metabolism
- H2O + Se-Adenosylselenohomocysteine => Adenosine + Selenohomocysteine in the cytosol. Se-Adenosylselenohomocysteine Hydrolase (EC 3.3.1.1), encoded by WP_001467910.1 or WI9_RS05285 or WP_001351729.1.
- ATP + H2O + Selenide => AMP + phosphate + Selenophosphate in the cytosol. Selenophosphate Synthase (EC 2.7.9.3), encoded by WI9_RS16140 or WP_000371928.1.